One subsystem of bin38.mdl (vicru93/Community-scale-metabolic-modelling-in-AD), a genome-scale metabolic model of an organism or community that the file does not name: 54 reactions and 66 genes.
The model file names no subsystems; reactions are grouped by the subsystem or pathway that their identifiers have in BiGG, VMH, KEGG or MetaCyc, so a group may be only a fragment of its pathway.

1. ATP:CMP phosphotransferase, EC 2.7.4.25, 2.7.4.14
   ATP + CMP + H+ <-> ADP + CDP  (cytosol)
   Genes: bin38.fa_assembly.RAST.CDS.973_mRNA and bin38.fa_assembly.RAST.CDS.2304 and bin38.fa_assembly.RAST.CDS.973 and bin38.fa_assembly.RAST.CDS.2304_mRNA
   Rhea 11601, 11603; KEGG R00512; MetaNetX MNXR97047

2. ATP:CDP phosphotransferase, EC 2.7.4.6
   ATP + CDP <-> ADP + CTP  (cytosol)
   Genes: bin38.fa_assembly.RAST.CDS.2488 and bin38.fa_assembly.RAST.CDS.2488_mRNA
   Rhea 25240, 25238; KEGG R00570; MetaNetX MNXR101936

3. CTP aminohydrolase, EC 3.5.4.13
   H2O + CTP + H+ -> NH3 + UTP  (cytosol)
   Genes: bin38.fa_assembly.RAST.CDS.804_mRNA and bin38.fa_assembly.RAST.CDS.804
   Rhea 30338; KEGG R00568; MetaNetX MNXR97202

4. Uridine triphosphate pyrophosphohydrolase, EC 3.6.1.8, 3.6.1.19
   H2O + UTP -> PPi + 2 H+ + UMP  (cytosol)
   Genes: bin38.fa_assembly.RAST.CDS.2116 and bin38.fa_assembly.RAST.CDS.2116_mRNA
   Rhea 29396, 29398; KEGG R00662; MetaNetX MNXR102055

5. dATP:uridine 5'-phosphotransferase, EC 2.7.1.48
   dATP + Uridine <-> H+ + UMP + dADP  (cytosol)
   Genes: (bin38.fa_assembly.RAST.CDS.152 and bin38.fa_assembly.RAST.CDS.152_mRNA) or (bin38.fa_assembly.RAST.CDS.1832_mRNA and bin38.fa_assembly.RAST.CDS.1832)
   KEGG R01549; MetaNetX MNXR97177

6. dGTP:uridine 5'-phosphotransferase, EC 2.7.1.48
   dGTP + Uridine <-> H+ + UMP + dGDP  (cytosol)
   Genes: (bin38.fa_assembly.RAST.CDS.152 and bin38.fa_assembly.RAST.CDS.152_mRNA) or (bin38.fa_assembly.RAST.CDS.1832_mRNA and bin38.fa_assembly.RAST.CDS.1832)
   KEGG R01880; MetaNetX MNXR97351

7. ATP:UMP phosphotransferase, EC 2.7.4.22, 2.7.4.4, 2.7.4.14
   ATP + H+ + UMP <-> ADP + UDP  (cytosol)
   Genes: bin38.fa_assembly.RAST.CDS.922
   Rhea 24401, 24403; KEGG R00158; MetaNetX MNXR105118

8. dCTP:uridine 5'-phosphotransferase, EC 2.7.1.48
   Uridine + dCTP <-> H+ + UMP + dCDP  (cytosol)
   Genes: (bin38.fa_assembly.RAST.CDS.152 and bin38.fa_assembly.RAST.CDS.152_mRNA) or (bin38.fa_assembly.RAST.CDS.1832_mRNA and bin38.fa_assembly.RAST.CDS.1832)
   KEGG R02327; MetaNetX MNXR97206

9. dUTP:uridine 5'-phosphotransferase, EC 2.7.1.48
   Uridine + dUTP <-> H+ + UMP + dUDP  (cytosol)
   Genes: (bin38.fa_assembly.RAST.CDS.152 and bin38.fa_assembly.RAST.CDS.152_mRNA) or (bin38.fa_assembly.RAST.CDS.1832_mRNA and bin38.fa_assembly.RAST.CDS.1832)
   KEGG R02332; MetaNetX MNXR97823

10. ITP:uridine 5'-phosphotransferase, EC 2.7.1.48
   ITP + Uridine <-> H+ + IDP + UMP  (cytosol)
   Genes: bin38.fa_assembly.RAST.CDS.152 and bin38.fa_assembly.RAST.CDS.152_mRNA
   KEGG R00970; MetaNetX MNXR105164

11. ITP:cytidine 5'-phosphotransferase, EC 2.7.1.48
   ITP + Cytidine <-> CMP + H+ + IDP  (cytosol)
   Genes: bin38.fa_assembly.RAST.CDS.152 and bin38.fa_assembly.RAST.CDS.152_mRNA
   KEGG R00962; MetaNetX MNXR100885

12. dUTP:cytidine 5'-phosphotransferase, EC 2.7.1.48
   dUTP + Cytidine <-> CMP + H+ + dUDP  (cytosol)
   Genes: (bin38.fa_assembly.RAST.CDS.152 and bin38.fa_assembly.RAST.CDS.152_mRNA) or (bin38.fa_assembly.RAST.CDS.1832_mRNA and bin38.fa_assembly.RAST.CDS.1832)
   KEGG R02372; MetaNetX MNXR97821

13. ATP:dUDP phosphotransferase, EC 2.7.4.6
   ATP + dUDP <-> ADP + dUTP  (cytosol)
   Genes: bin38.fa_assembly.RAST.CDS.2488 and bin38.fa_assembly.RAST.CDS.2488_mRNA
   Rhea 28585, 28583; KEGG R02331; MetaNetX MNXR101938

14. dUTP nucleotidohydrolase, EC 3.6.1.23, 3.6.1.19
   H2O + dUTP -> PPi + 2 H+ + dUMP  (cytosol)
   Genes: bin38.fa_assembly.RAST.CDS.662_mRNA and bin38.fa_assembly.RAST.CDS.662
   Rhea 10249, 10251; KEGG R02100; MetaNetX MNXR97822

15. ATP:dUMP phosphotransferase, EC 2.7.4.9, 2.7.4.4
   ATP + H+ + dUMP <-> ADP + dUDP  (cytosol)
   Genes: bin38.fa_assembly.RAST.CDS.1738_mRNA and bin38.fa_assembly.RAST.CDS.1738
   Rhea 30658, 30656; KEGG R02098; MetaNetX MNXR105160

16. 5,10-methylenetetrahydrofolate,NADPH:dUMP C-methyltransferase, EC 2.1.1.148
   5-10-Methylenetetrahydrofolate + dUMP + FADH2 -> FAD + H+ + Tetrahydrofolate + dTMP  (cytosol)
   Rhea 29046; KEGG R06613; MetaNetX MNXR139463, MNXR142099

17. ATP:dTMP phosphotransferase, EC 2.7.4.9, 2.7.4.12, 2.7.4.13
   ATP + H+ + dTMP <-> ADP + dTDP  (cytosol)
   Genes: bin38.fa_assembly.RAST.CDS.1738_mRNA and bin38.fa_assembly.RAST.CDS.1738
   Rhea 13518, 13520; KEGG R02094; MetaNetX MNXR97804

18. ATP:dTDP phosphotransferase, EC 2.7.4.6
   ATP + dTDP <-> ADP + TTP  (cytosol)
   Genes: bin38.fa_assembly.RAST.CDS.2488 and bin38.fa_assembly.RAST.CDS.2488_mRNA
   Rhea 27683, 27685; KEGG R02093; MetaNetX MNXR101937, MNXR141917

19. dTTP:uridine 5'-phosphotransferase, EC 2.7.1.48
   Uridine + TTP -> H+ + UMP + dTDP  (cytosol)
   Genes: (bin38.fa_assembly.RAST.CDS.152 and bin38.fa_assembly.RAST.CDS.152_mRNA) or (bin38.fa_assembly.RAST.CDS.1832_mRNA and bin38.fa_assembly.RAST.CDS.1832)
   KEGG R02097; MetaNetX MNXR97811, MNXR141920

20. dTTP:cytidine 5'-phosphotransferase, EC 2.7.1.48
   TTP + Cytidine -> CMP + H+ + dTDP  (cytosol)
   Genes: (bin38.fa_assembly.RAST.CDS.152 and bin38.fa_assembly.RAST.CDS.152_mRNA) or (bin38.fa_assembly.RAST.CDS.1832_mRNA and bin38.fa_assembly.RAST.CDS.1832)
   KEGG R02096; MetaNetX MNXR141919, MNXR97808

21. ATP:dCDP phosphotransferase, EC 2.7.4.6
   ATP + dCDP <-> ADP + dCTP  (cytosol)
   Genes: bin38.fa_assembly.RAST.CDS.2488 and bin38.fa_assembly.RAST.CDS.2488_mRNA
   Rhea 27679, 27681; KEGG R02326; MetaNetX MNXR101939

22. dCTP:cytidine 5'-phosphotransferase, EC 2.7.1.48
   dCTP + Cytidine <-> CMP + H+ + dCDP  (cytosol)
   Genes: (bin38.fa_assembly.RAST.CDS.152 and bin38.fa_assembly.RAST.CDS.152_mRNA) or (bin38.fa_assembly.RAST.CDS.1832_mRNA and bin38.fa_assembly.RAST.CDS.1832)
   KEGG R02371; MetaNetX MNXR97200

23. ATP:dCMP phosphotransferase, EC 2.7.4.25, 2.7.4.14
   ATP + H+ + dCMP <-> ADP + dCDP  (cytosol)
   Genes: bin38.fa_assembly.RAST.CDS.973_mRNA and bin38.fa_assembly.RAST.CDS.2304 and bin38.fa_assembly.RAST.CDS.973 and bin38.fa_assembly.RAST.CDS.2304_mRNA
   Rhea 25097, 25095; KEGG R01665; MetaNetX MNXR97053

24. dCTP aminohydrolase, EC 3.5.4.13
   H2O + H+ + dCTP -> NH3 + dUTP  (cytosol)
   Genes: bin38.fa_assembly.RAST.CDS.804_mRNA and bin38.fa_assembly.RAST.CDS.804
   Rhea 22681, 22683; KEGG R02325; MetaNetX MNXR97201

25. dGTP:cytidine 5'-phosphotransferase, EC 2.7.1.48
   dGTP + Cytidine <-> CMP + H+ + dGDP  (cytosol)
   Genes: (bin38.fa_assembly.RAST.CDS.152 and bin38.fa_assembly.RAST.CDS.152_mRNA) or (bin38.fa_assembly.RAST.CDS.1832_mRNA and bin38.fa_assembly.RAST.CDS.1832)
   KEGG R02091; MetaNetX MNXR97326

26. dATP:cytidine 5'-phosphotransferase, EC 2.7.1.48
   dATP + Cytidine <-> CMP + H+ + dADP  (cytosol)
   Genes: (bin38.fa_assembly.RAST.CDS.152 and bin38.fa_assembly.RAST.CDS.152_mRNA) or (bin38.fa_assembly.RAST.CDS.1832_mRNA and bin38.fa_assembly.RAST.CDS.1832)
   KEGG R01548; MetaNetX MNXR97172

27. UTP:uridine 5'-phosphotransferase, EC 2.7.1.48
   UTP + Uridine -> UDP + H+ + UMP  (cytosol)
   Genes: (bin38.fa_assembly.RAST.CDS.152 and bin38.fa_assembly.RAST.CDS.152_mRNA) or (bin38.fa_assembly.RAST.CDS.1832_mRNA and bin38.fa_assembly.RAST.CDS.1832)
   KEGG R00967; MetaNetX MNXR105177

28. UTP:L-glutamine amido-ligase (ADP-forming), EC 6.3.4.2
   H2O + ATP + L-Glutamine + UTP -> ADP + Phosphate + L-Glutamate + CTP + 2 H+  (cytosol)
   Genes: bin38.fa_assembly.RAST.CDS.1167 and bin38.fa_assembly.RAST.CDS.1167_mRNA
   Rhea 26429, 26427; KEGG R00573; MetaNetX MNXR96945

29. CTP diphosphohydrolase (diphosphate-forming), EC 3.6.1.8, 3.6.1.65, 3.6.1.-
   H2O + CTP -> PPi + CMP + 2 H+  (cytosol)
   Genes: bin38.fa_assembly.RAST.CDS.2116 and bin38.fa_assembly.RAST.CDS.2116_mRNA
   Rhea 27763, 27765; KEGG R00515; MetaNetX MNXR102053

30. UTP:ammonia ligase(ADP-forming), EC 6.3.4.2
   ATP + NH3 + UTP -> ADP + Phosphate + CTP + 2 H+  (cytosol)
   Genes: bin38.fa_assembly.RAST.CDS.1167 and bin38.fa_assembly.RAST.CDS.1167_mRNA
   Rhea 16600, 16598; KEGG R00571; MetaNetX MNXR96944

31. UTP:cytidine 5'-phosphotransferase, EC 2.7.1.48
   UTP + Cytidine -> UDP + CMP + H+  (cytosol)
   Genes: bin38.fa_assembly.RAST.CDS.152 and bin38.fa_assembly.RAST.CDS.152_mRNA
   KEGG R00516; MetaNetX MNXR105173

32. ATP:UDP phosphotransferase, EC 2.7.4.6
   ATP + UDP <-> ADP + UTP  (cytosol)
   Genes: bin38.fa_assembly.RAST.CDS.2488 and bin38.fa_assembly.RAST.CDS.2488_mRNA
   Rhea 25101, 25099; KEGG R00156; MetaNetX MNXR101935

33. 2'-Deoxycytidine diphosphate:oxidized-thioredoxin 2'-oxidoreductase, EC 1.17.4.1
   CDP + trdrd -> H2O + dCDP + trdox  (cytosol)
   Rhea 28040, 28041; KEGG R02024; MetaNetX MNXR104064

34. NADPH:oxidized-thioredoxin oxidoreductase, EC 1.8.1.9, 1.6.4.5
   NADPH + H+ + trdox <-> NADP + trdrd  (cytosol)
   Genes: bin38.fa_assembly.RAST.CDS.2415_mRNA and bin38.fa_assembly.RAST.CDS.2415
   Rhea 20348; KEGG R02016; MetaNetX MNXR104766

35. N-Carbamoyl-beta-alanine amidohydrolase, EC 3.5.1.6
   H2O + 2 H+ + 3-Ureidopropanoate -> CO2 + NH3 + beta-Alanine  (cytosol)
   Genes: bin38.fa_assembly.RAST.CDS.3284 and bin38.fa_assembly.RAST.CDS.3284_mRNA
   Rhea 11187, 11185; KEGG R00905; MetaNetX MNXR96347

36. ATP:2'-deoxy-5-hydroxymethylcytidine-5'-diphosphate phosphotransferase, EC 2.7.4.6
   ATP + 2'-Deoxy-5-hydroxymethylcytidine-5'-diphosphate -> ADP + 2'-Deoxy-5-hydroxymethylcytidine-5'-triphosphate  (cytosol)
   Genes: bin38.fa_assembly.RAST.CDS.2488 and bin38.fa_assembly.RAST.CDS.2488_mRNA
   KEGG R00139; MetaNetX MNXR106405

37. dCMP aminohydrolase, EC 3.5.4.12
   H2O + H+ + dCMP -> NH3 + dUMP  (cytosol)
   Genes: bin38.fa_assembly.RAST.CDS.3375
   Rhea 22925, 22927; KEGG R01663; MetaNetX MNXR97185

38. (S)-Dihydroorotate amidohydrolase, EC 3.5.2.3
   H2O + S-Dihydroorotate <-> H+ + N-Carbamoyl-L-aspartate  (cytosol)
   Genes: bin38.fa_assembly.RAST.CDS.2688 and bin38.fa_assembly.RAST.CDS.2688_mRNA
   Rhea 24299; KEGG R01993; MetaNetX MNXR97428

39. GTP:cytidine 5'-phosphotransferase, EC 2.7.1.48, 2.7.1.-
   GTP + Cytidine -> GDP + CMP + H+  (cytosol)
   Genes: bin38.fa_assembly.RAST.CDS.152 and bin38.fa_assembly.RAST.CDS.152_mRNA
   Rhea 28165; KEGG R00517; MetaNetX MNXR97042

40. 5,6-Dihydrouracil:NAD+ oxidoreductase, EC 1.3.1.1
   NAD + Hydrouracil <-> NADH + H+ + Uracil  (cytosol)
   Genes: bin38.fa_assembly.RAST.CDS.3282 and bin38.fa_assembly.RAST.CDS.3283 and bin38.fa_assembly.RAST.CDS.3283_mRNA and bin38.fa_assembly.RAST.CDS.3282_mRNA
   Rhea 20192; KEGG R00977; MetaNetX MNXR97816

41. UMP:diphosphate phospho-alpha-D-ribosyltransferase, EC 2.4.2.9
   Uracil + PRPP -> PPi + H+ + UMP  (cytosol)
   Genes: bin38.fa_assembly.RAST.CDS.3376 and bin38.fa_assembly.RAST.CDS.3376_mRNA
   Rhea 13020; KEGG R00966; MetaNetX MNXR105142

42. Uridine:phosphate alpha-D-ribosyltransferase, EC 2.4.2.2, 2.4.2.3
   Phosphate + Uridine <-> Uracil + Ribose 1-phosphate  (cytosol)
   Genes: bin38.fa_assembly.RAST.CDS.1131_mRNA and bin38.fa_assembly.RAST.CDS.1131
   Rhea 24391; KEGG R01876; MetaNetX MNXR103377

43. hydrogen-carbonate:L-glutamine amido-ligase (ADP-forming, carbamate-phosphorylating), EC 6.3.5.5
   H2O + 2 ATP + L-Glutamine + H2CO3 -> 2 ADP + Phosphate + L-Glutamate + 2 H+ + Carbamoylphosphate  (cytosol)
   Genes: bin38.fa_assembly.RAST.CDS.2621_mRNA and bin38.fa_assembly.RAST.CDS.182_mRNA and bin38.fa_assembly.RAST.CDS.2686_mRNA and bin38.fa_assembly.RAST.CDS.2722_mRNA and bin38.fa_assembly.RAST.CDS.2221 and bin38.fa_assembly.RAST.CDS.2005_mRNA and bin38.fa_assembly.RAST.CDS.2531 and bin38.fa_assembly.RAST.CDS.411_mRNA and bin38.fa_assembly.RAST.CDS.2723 and bin38.fa_assembly.RAST.CDS.2722 and bin38.fa_assembly.RAST.CDS.725_mRNA and bin38.fa_assembly.RAST.CDS.412_mRNA and bin38.fa_assembly.RAST.CDS.2221_mRNA and bin38.fa_assembly.RAST.CDS.2723_mRNA and bin38.fa_assembly.RAST.CDS.411 and bin38.fa_assembly.RAST.CDS.412 and bin38.fa_assembly.RAST.CDS.2621 and bin38.fa_assembly.RAST.CDS.2005 and bin38.fa_assembly.RAST.CDS.182 and bin38.fa_assembly.RAST.CDS.2686 and bin38.fa_assembly.RAST.CDS.2531_mRNA and bin38.fa_assembly.RAST.CDS.725
   Rhea 18634, 18636; KEGG R00575; MetaNetX MNXR96485

44. Carbamoyl-phosphate:L-aspartate carbamoyltransferase, EC 2.1.3.2
   L-Aspartate + Carbamoylphosphate -> Phosphate + H+ + N-Carbamoyl-L-aspartate  (cytosol)
   Genes: bin38.fa_assembly.RAST.CDS.2689 and bin38.fa_assembly.RAST.CDS.2689_mRNA
   Rhea 20016; KEGG R01397; MetaNetX MNXR96080

45. ATP:cytidine 5'-phosphotransferase, EC 2.7.1.48, 2.7.1.213, 2.7.1.-
   ATP + Cytidine -> ADP + CMP + H+  (cytosol)
   Genes: bin38.fa_assembly.RAST.CDS.152 and bin38.fa_assembly.RAST.CDS.152_mRNA
   Rhea 24675, 24677; KEGG R00513; MetaNetX MNXR97041

46. (S)-dihydroorotate:NAD+ oxidoreductase, EC 1.3.3.2, 1.3.1.14
   NAD + S-Dihydroorotate <-> NADH + H+ + Orotate  (cytosol)
   Genes: bin38.fa_assembly.RAST.CDS.2530 and bin38.fa_assembly.RAST.CDS.2530_mRNA
   Rhea 13516; KEGG R01869; MetaNetX MNXR97424

47. Orotidine-5'-phosphate:diphosphate phospho-alpha-D-ribosyl-transferase, EC 2.4.2.10
   PRPP + Orotate -> PPi + H+ + Orotidylic acid  (cytosol)
   Rhea 10383; KEGG R01870; MetaNetX MNXR102231

48. orotidine-5'-phosphate carboxy-lyase (UMP-forming), EC 4.1.1.23
   H+ + Orotidylic acid -> CO2 + UMP  (cytosol)
   Genes: bin38.fa_assembly.RAST.CDS.2687_mRNA and bin38.fa_assembly.RAST.CDS.2687
   Rhea 11599, 11597; KEGG R00965; MetaNetX MNXR102190

49. Deoxycytidine aminohydrolase, EC 3.5.4.14, 3.5.4.5
   H2O + H+ + Deoxycytidine -> NH3 + Deoxyuridine  (cytosol)
   Genes: bin38.fa_assembly.RAST.CDS.36_mRNA and bin38.fa_assembly.RAST.CDS.36
   Rhea 13434, 13436; KEGG R02485; MetaNetX MNXR97207

50. Cytidine aminohydrolase, EC 3.5.4.5
   H2O + H+ + Cytidine -> NH3 + Uridine  (cytosol)
   Genes: bin38.fa_assembly.RAST.CDS.36_mRNA and bin38.fa_assembly.RAST.CDS.36
   Rhea 16070, 16072; KEGG R01878; MetaNetX MNXR97039

51. GTP:uridine 5'-phosphotransferase, EC 2.7.1.48
   GTP + Uridine -> GDP + H+ + UMP  (cytosol)
   Genes: bin38.fa_assembly.RAST.CDS.152 and bin38.fa_assembly.RAST.CDS.152_mRNA
   Rhea 27653; KEGG R00968; MetaNetX MNXR105163

52. ATP:uridine 5'-phosphotransferase, EC 2.7.1.48
   ATP + Uridine -> ADP + H+ + UMP  (cytosol)
   Genes: bin38.fa_assembly.RAST.CDS.152 and bin38.fa_assembly.RAST.CDS.152_mRNA
   Rhea 16828, 16826; KEGG R00964; MetaNetX MNXR105162

53. 5,6-Dihydrothymine:NAD+ oxidoreductase, EC 1.3.1.1
   NAD + Dihydrothymine <-> NADH + H+ + Thymine  (cytosol)
   Genes: bin38.fa_assembly.RAST.CDS.3282 and bin38.fa_assembly.RAST.CDS.3283 and bin38.fa_assembly.RAST.CDS.3283_mRNA and bin38.fa_assembly.RAST.CDS.3282_mRNA
   Rhea 28794; KEGG R01414; MetaNetX MNXR105323

54. 3-Ureidoisobutyrate amidohydrolase, EC 3.5.1.6
   H2O + 2 H+ + 3-Ureidoisobutyrate -> CO2 + NH3 + 3-Aminoisobutanoate  (cytosol)
   Genes: bin38.fa_assembly.RAST.CDS.3284 and bin38.fa_assembly.RAST.CDS.3284_mRNA
   KEGG R04666; MetaNetX MNXR109033, MNXR132730

Subsystem: Pyrimidine metabolism